Fatty acid elongation in an organism or community that the file does not name
Subsystem of Pseudomonas_SEED_model (YongNie-PKU/GSMM-models), a genome-scale metabolic model of an organism or community that the file does not name. It holds 18 reactions and 13 genes.
The model file names no subsystems; reactions are grouped by the subsystem or pathway that their identifiers have in BiGG, VMH, KEGG or MetaCyc, so a group may be only a fragment of its pathway.

- NAD + (S)-3-Hydroxyhexadecanoyl-CoA ⇌ NADH + H+ + 3-Oxopalmitoyl-CoA in the cytosol_0. (S)-3-Hydroxyhexadecanoyl-CoA:NAD+ oxidoreductase (EC 1.1.1.211, 1.1.1.35), encoded by (unknown gene and (QKJ33761.1 or QKJ35047.1 or QKJ36755.1)) or (QKJ36755.1 or QKJ33761.1 or QKJ35047.1).
- Acetyl-CoA + Myristoyl-CoA ⇌ CoA + 3-Oxopalmitoyl-CoA in the cytosol_0. myristoyl-CoA:acetylCoA C-myristoyltransferase (EC 2.3.1.155, 2.3.1.16), encoded by QKJ36118.1 or QKJ36754.1 or QKJ37961.1 or QKJ35624.1 or QKJ36966.1 or QKJ35046.1.
- Acetyl-CoA + Hexanoyl-CoA ⇌ CoA + 3-Oxooctanoyl-CoA in the cytosol_0. Hexanoyl-CoA:acetyl-CoA C-acyltransferase (EC 2.3.1.16), encoded by QKJ37961.1 or QKJ36966.1 or QKJ35624.1 or QKJ35046.1 or QKJ36754.1 or QKJ36118.1.
- NAD + (S)-Hydroxyoctanoyl-CoA ⇌ NADH + H+ + 3-Oxooctanoyl-CoA in the cytosol_0. (S)-Hydroxyoctanoyl-CoA:NAD+ oxidoreductase (EC 1.1.1.211, 1.1.1.35), encoded by ((QKJ35047.1 or QKJ33761.1 or QKJ36755.1) and unknown gene) or (QKJ33761.1 or QKJ35047.1 or QKJ36755.1).
- (S)-Hydroxydecanoyl-CoA ⇌ H2O + (2E)-Decenoyl-CoA in the cytosol_0. (S)-Hydroxydecanoyl-CoA hydro-lyase (EC 4.2.1.17, 4.2.1.74), encoded by QKJ36755.1 or QKJ35453.1 or QKJ35047.1 or QKJ33761.1 or QKJ35458.1 or QKJ34574.1.
- (S)-3-Hydroxydodecanoyl-CoA ⇌ H2O + (2E)-Dodecenoyl-CoA in the cytosol_0. (S)-3-Hydroxydodecanoyl-CoA hydro-lyase (EC 4.2.1.17, 4.2.1.74), encoded by QKJ35458.1 or QKJ34574.1 or QKJ36755.1 or QKJ35453.1 or QKJ33761.1 or QKJ35047.1.
- NAD + (S)-3-Hydroxytetradecanoyl-CoA ⇌ NADH + H+ + 3-Oxotetradecanoyl-CoA in the cytosol_0. (S)-3-Hydroxytetradecanoyl-CoA:NAD+ oxidoreductase (EC 1.1.1.211, 1.1.1.35), encoded by (unknown gene and (QKJ36755.1 or QKJ33761.1 or QKJ35047.1)) or (QKJ35047.1 or QKJ33761.1 or QKJ36755.1).
- Acetyl-CoA + Lauroyl-CoA ⇌ CoA + 3-Oxotetradecanoyl-CoA in the cytosol_0. Lauroyl-CoA:acetyl-CoA C-acyltransferase (EC 2.3.1.16), encoded by QKJ36118.1 or QKJ36754.1 or QKJ35046.1 or QKJ35624.1 or QKJ37961.1 or QKJ36966.1.
- (S)-3-Hydroxyhexadecanoyl-CoA ⇌ H2O + (2E)-Hexadecenoyl-CoA in the cytosol_0. (S)-3-Hydroxyhexadecanoyl-CoA hydro-lyase (EC 4.2.1.17, 4.2.1.74), encoded by QKJ34574.1 or QKJ35458.1 or QKJ36755.1 or QKJ35453.1 or QKJ35047.1 or QKJ33761.1.
- NAD + (S)-Hydroxydecanoyl-CoA ⇌ NADH + H+ + 3-Oxodecanoyl-CoA in the cytosol_0. (S)-Hydroxydecanoyl-CoA:NAD+ oxidoreductase (EC 1.1.1.211, 1.1.1.35), encoded by ((QKJ36755.1 or QKJ33761.1 or QKJ35047.1) and unknown gene) or (QKJ35047.1 or QKJ33761.1 or QKJ36755.1).
- Acetyl-CoA + Octanoyl-CoA ⇌ CoA + 3-Oxodecanoyl-CoA in the cytosol_0. Octanoyl-CoA:acetyl-CoA C-acyltransferase (EC 2.3.1.16), encoded by QKJ36118.1 or QKJ36754.1 or QKJ35046.1 or QKJ37961.1 or QKJ35624.1 or QKJ36966.1.
- (S)-Hydroxyoctanoyl-CoA ⇌ H2O + (2E)-Octenoyl-CoA in the cytosol_0. (S)-Hydroxyoctanoyl-CoA hydro-lyase (EC 4.2.1.17, 4.2.1.74), encoded by QKJ34574.1 or QKJ35458.1 or QKJ36755.1 or QKJ35453.1 or QKJ35047.1 or QKJ33761.1.
- Acetyl-CoA + Decanoyl-CoA ⇌ CoA + 3-Oxododecanoyl-CoA in the cytosol_0. Decanoyl-CoA:acetyl-CoA C-acyltransferase (EC 2.3.1.16), encoded by QKJ35624.1 or QKJ37961.1 or QKJ36966.1 or QKJ35046.1 or QKJ36754.1 or QKJ36118.1.
- NAD + (S)-3-Hydroxydodecanoyl-CoA ⇌ NADH + H+ + 3-Oxododecanoyl-CoA in the cytosol_0. (S)-3-Hydroxydodecanoyl-CoA:NAD+ oxidoreductase (EC 1.1.1.211, 1.1.1.35), encoded by (unknown gene and (QKJ35047.1 or QKJ33761.1 or QKJ36755.1)) or (QKJ35047.1 or QKJ33761.1 or QKJ36755.1).
- NAD + (S)-3-Hydroxyacyl-CoA ⇌ NADH + H+ + 3-Oxoacyl-CoA in the cytosol_0. (3S)-3-Hydroxyacyl-CoA:NAD+ oxidoreductase (EC 1.1.1.-, 1.1.1.211, 1.1.1.35), encoded by QKJ33761.1 or QKJ35047.1 or QKJ36755.1.
- NAD + (S)-Hydroxyhexanoyl-CoA ⇌ NADH + H+ + 3-Oxohexanoyl-CoA in the cytosol_0. (S)-Hydroxyhexanoyl-CoA:NAD+ oxidoreductase (EC 1.1.1.211, 1.1.1.35), encoded by ((QKJ33761.1 or QKJ35047.1 or QKJ36755.1) and unknown gene) or (QKJ35047.1 or QKJ33761.1 or QKJ36755.1).
- Acetyl-CoA + Butyryl-CoA ⇌ CoA + 3-Oxohexanoyl-CoA in the cytosol_0. butanoyl CoA acetyl CoA C butanoyltransferase (EC 2.3.1.16, 2.3.1.9), encoded by (QKJ37961.1 or QKJ36966.1 or QKJ35624.1 or QKJ35046.1 or QKJ36754.1 or QKJ36118.1) or (QKJ35367.1 or QKJ36118.1 or QKJ36966.1 or QKJ35046.1).
- (S)-3-Hydroxytetradecanoyl-CoA ⇌ H2O + (2E)-Tetradecenoyl-CoA in the cytosol_0. (S)-3-Hydroxytetradecanoyl-CoA hydro-lyase (EC 4.2.1.17, 4.2.1.74), encoded by QKJ35047.1 or QKJ35453.1 or QKJ33761.1 or QKJ36755.1 or QKJ34574.1 or QKJ35458.1.

Genes: QKJ33761.1, QKJ35047.1, QKJ36755.1, QKJ37961.1, QKJ36966.1, QKJ35624.1, QKJ35046.1, QKJ36754.1, QKJ36118.1, QKJ35453.1, QKJ35458.1, QKJ34574.1, QKJ35367.1